GCA_006742065.1 (dienerlab/2026_strain_course): 4-ethylphenol degradation (anaerobic)
Organism: an organism or community that the file does not name
19 reactions and 1 gene.

- CoA + 3-Oxoadipyl-CoA -> Acetyl-CoA + Succinyl-CoA in the cytosol. Succinyl-CoA:acetyl-CoA C-acyltransferase (EC 2.3.1.16, 2.3.1.9), encoded by AP019716_1_414. KEGG R00829; MetaNetX MNXR94967.
- Acetyl-CoA + Propionyl-CoA <-> CoA + 2-Methylacetoacetyl-CoA in the cytosol. acetyl-CoA:propanoyl-CoA 2-C-acetyltransferase (EC 2.3.1.16, 2.3.1.9), encoded by AP019716_1_414. KEGG R00927; MetaNetX MNXR95195.
- Acetyl-CoA + Butyryl-CoA <-> CoA + 3-Oxohexanoyl-CoA in the cytosol. butanoyl-CoA:acetyl-CoA C-butanoyltransferase (EC 2.3.1.16, 2.3.1.9), encoded by AP019716_1_414. KEGG R01177; MetaNetX MNXR95196.
- Acetyl-CoA + Octanoyl-CoA <-> CoA + 3-Oxodecanoyl-CoA in the cytosol. Octanoyl-CoA:acetyl-CoA C-acyltransferase (EC 2.3.1.16, 2.3.1.9), encoded by AP019716_1_414. KEGG R03778; MetaNetX MNXR95198.
- Acetyl-CoA + Myristoyl-CoA <-> CoA + 3-Oxopalmitoyl-CoA in the cytosol. myristoyl-CoA:acetylCoA C-myristoyltransferase (EC 2.3.1.16, 2.3.1.9), encoded by AP019716_1_414. KEGG R03991; MetaNetX MNXR95203.
- Acetyl-CoA + Decanoyl-CoA <-> CoA + 3-Oxododecanoyl-CoA in the cytosol. Decanoyl-CoA:acetyl-CoA C-acyltransferase (EC 2.3.1.16, 2.3.1.9), encoded by AP019716_1_414. KEGG R04742; MetaNetX MNXR95200.
- Acetyl-CoA + Hexanoyl-CoA <-> CoA + 3-Oxooctanoyl-CoA in the cytosol. Hexanoyl-CoA:acetyl-CoA C-acyltransferase (EC 2.3.1.16, 2.3.1.9), encoded by AP019716_1_414. KEGG R04747; MetaNetX MNXR109092.
- CoA + Benzoyl acetyl-CoA <-> H+ + Acetyl-CoA + Benzoyl-CoA in the cytosol. rxn03796 (EC 2.3.1.16, 2.3.1.9), encoded by AP019716_1_414. KEGG R05506; MetaNetX MNXR109642.
- Acetyl-CoA + Acyl-CoA <-> CoA + 3-Oxoacyl-CoA in the cytosol. Acyl-CoA:acetyl-CoA C-acyltransferase (EC 2.3.1.16, 2.3.1.9), encoded by AP019716_1_414. KEGG R00391; MetaNetX MNXR100928.
- Acetyl-CoA + Lauroyl-CoA <-> CoA + 3-Oxotetradecanoyl-CoA in the cytosol. Lauroyl-CoA:acetyl-CoA C-acyltransferase (EC 2.3.1.16, 2.3.1.9), encoded by AP019716_1_414. KEGG R03858; MetaNetX MNXR95201.
- Acetyl-CoA + OPC6-CoA <-> CoA + 3-Oxo-OPC8-CoA in the cytosol. rxn07681 (EC 2.3.1.16, 2.3.1.9), encoded by AP019716_1_414. KEGG R07891; MetaNetX MNXR111474.
- Acetyl-CoA + OPC4-CoA <-> CoA + 3-Oxo-OPC6-CoA in the cytosol. rxn07685 (EC 2.3.1.16, 2.3.1.9), encoded by AP019716_1_414. KEGG R07895; MetaNetX MNXR111478.
- Acetyl-CoA + (+)-7-Isojasmonic acid CoA <-> CoA + 3-Oxo-OPC4-CoA in the cytosol. rxn07689 (EC 2.3.1.16, 2.3.1.9), encoded by AP019716_1_414. KEGG R07899; MetaNetX MNXR111482.
- Acetyl-CoA + (4Z,7Z,10Z,13Z,16Z,19Z)-Docosahexaenoyl-CoA <-> CoA + (6Z,9Z,12Z,15Z,18Z,21Z)-3-Oxotetracosahexa-6,9,12,15,18,21-enoyl-CoA in the cytosol. rxn07727 (EC 2.3.1.16, 2.3.1.9), encoded by AP019716_1_414. KEGG R07937; MetaNetX MNXR111520.
- Acetyl-CoA + (4Z,7Z,10Z,13Z,16Z)-Docosapentaenoyl-CoA <-> CoA + (6Z,9Z,12Z,15Z,18Z)-3-Oxotetracosapenta-6,9,12,15,18-enoyl-CoA in the cytosol. rxn07743 (EC 2.3.1.16, 2.3.1.9), encoded by AP019716_1_414. KEGG R07953; MetaNetX MNXR111536.
- CoA + 7-Methyl-3-oxo-6-octenoyl-CoA <-> Acetyl-CoA + 5-Methylhex-4-enoyl-CoA in the cytosol. 7-methyl-3-oxo-6-octenoyl-CoA:acetyl-CoA C-acyltransferase (EC 2.3.1.16, 2.3.1.9), encoded by AP019716_1_414. KEGG R08091; MetaNetX MNXR111670.
- CoA + 5-Methyl-3-oxo-4-hexenoyl-CoA <-> H+ + Acetyl-CoA + Dimethylacryloyl-CoA in the cytosol. 3-methylcrotonyl-CoA:acetyl-CoA C-acyltransferase (EC 2.3.1.16, 2.3.1.9), encoded by AP019716_1_414. KEGG R08095; MetaNetX MNXR111674.
- CoA + 3alpha,7alpha-Dihydroxy-5beta-24-oxocholestanoyl-CoA -> Propionyl-CoA + Chenodeoxyglycocholoyl-CoA in the cytosol. acetyl-CoA C-acyltransferase, putative / 3-ketoacyl-CoA thiolase, putative (EC 2.3.1.16, 2.3.1.9), encoded by AP019716_1_414.
- CoA + 3-Oxostearoyl-CoA -> H+ + Acetyl-CoA + Palmitoyl-CoA in the cytosol. 3-ketoacyl-CoA thiolase (EC 2.3.1.16, 2.3.1.9), encoded by AP019716_1_414.